One subsystem of iJL197 (jclachance/iJL208), a genome-scale metabolic model of an organism or community that the file does not name: 11 reactions and 13 genes.

- H2O + Sucrose 6-phosphate -> D-Fructose + D-Glucose 6-phosphate in the cytosol. Beta-fructofuranosidase (EC 3.2.1.26), encoded by Mfl515 or Mfl526.
- ATP + D-Fructose -> ADP + D-Fructose 6-phosphate + H+ in the cytosol. hexokinase (D-fructose:ATP) (EC 2.7.1.1, 2.7.1.4), encoded by Mfl514.
- Chitin monomer C8H13NO5 + 3 H2O <-> 3 Acetate + Chitosan C6H11NO4 + 3 H+ in the extracellular space. CHTDNAe, encoded by Mfl558.
- Chitosan C6H11NO4 + 2 H2O <-> 3 D-Glucosamine in the extracellular space. CHTONASEe, encoded by Mfl347 or Mfl446.
- 6,7-Dihydropteridine + 3 H+ + NADPH -> NADP+ + 5,6,7,8-tetrahydropteridine in the cytosol. Putative dihydropteridine reductase, bounds at 0 (EC 1.5.1.34), encoded by Mfl289. Closed in the default model.
- D-Glucosamine 6-phosphate + H2O -> D-Fructose 6-phosphate + Ammonium in the cytosol. Glucosamine-6-phosphate deaminase (EC 3.5.99.6), encoded by Mfl031.
- 2-Deoxy-D-ribose 1-phosphate <-> 2-Deoxy-D-ribose 5-phosphate in the cytosol. Phosphopentomutase 2 (deoxyribose) (EC 5.4.2.7), encoded by Mfl120.
- 2-Deoxy-D-ribose 5-phosphate -> Acetaldehyde + Glyceraldehyde 3-phosphate in the cytosol. deoxyribose-phosphate aldolase (EC 4.1.2.4), encoded by Mfl121 or Mfl639.
- ATP + D-Ribose -> ADP + H+ + alpha-D-Ribose 5-phosphate in the cytosol. ribokinase (EC 2.7.1.15), encoded by rbsK.
- alpha-D-Ribose 5-phosphate <-> alpha-D-Ribose 1-phosphate in the cytosol. Phosphopentomutase (EC 5.4.2, 5.4.2.2, 5.4.2.7), encoded by Mfl120.
- H2O + alpha,alpha'-Trehalose 6-phosphate -> D-Glucose 6-phosphate + D-Glucose in the cytosol. trehalose-6-phosphate hydrolase (EC 3.2.1.122, 3.2.1.93), encoded by Mfl499.

Subsystem: Alternate Carbon Metabolism